One subsystem of C_symbiosum (DriesClose/Validation-PaRMMoSaHN), a genome-scale metabolic model of an organism or community that the file does not name: 18 reactions and 12 genes.

reaction | equation | compartment | EC | gene rule | PMID
pyruvate:thiamin diphosphate acetaldehydetransferase (decarboxylating) | H+ + Pyruvate + TPP => CO2 + 2-Hydroxyethyl-ThPP | cytosol | 2.2.1.6, 4.1.3.18 | NOEMGP_05725 and (NOEMGP_08395 or NOEMGP_08555 or NOEMGP_13020 or NOEMGP_13055 or NOEMGP_20030) | -
Ethanol:NAD+ oxidoreductase | NAD + Ethanol <=> H+ + NADH + Acetaldehyde | cytosol | 1.1.1.1 | NOEMGP_11310 or NOEMGP_12930 | -
Glycerol:NAD+ oxidoreductase | NAD + Glycerol <=> H+ + NADH + D-Glyceraldehyde | cytosol | 1.1.1.1 | NOEMGP_00940 or NOEMGP_11310 or NOEMGP_12930 | -
Retinol:NAD+ oxidoreductase | NAD + Retinol <=> H+ + NADH + Retinal | cytosol | 1.1.1.1 | NOEMGP_11310 or NOEMGP_12930 | -
Propane-1,3-diol:NAD+ 1-oxidoreductase | H+ + NADH + Propanal <=> NAD + Optal | cytosol | 1.1.1.1 | NOEMGP_07960 or NOEMGP_11310 or NOEMGP_12930 or NOEMGP_14250 or NOEMGP_14885 | -
Phenylethylalcohol:NAD+ oxidoreductase | NAD + 2-phenylethanol <=> H+ + NADH + alpha-Tolualdehyde | cytosol | 1.1.1.1 | NOEMGP_11310 or NOEMGP_12930 | -
4-Hydroxyphenylethanol:NAD+ oxidoreductase | NAD + Tyrosol <=> H+ + NADH + 4-Hydroxyphenylacetaldehyde | cytosol | 1.1.1.1 | NOEMGP_11310 or NOEMGP_12930 | -
rxn03282 | NAD + 5beta-Cholestane-3alpha,7alpha,26-triol <=> H+ + NADH + 3alpha,7alpha-Dihydroxy-5beta-cholestan-26-al | cytosol | 1.1.1.1 | NOEMGP_11310 or NOEMGP_12930 | -
3,4-Dihydroxyphenylethyleneglycol:NAD+ oxidoreductase | NAD + 3,4-Dihydroxyphenylethyleneglycol <=> H+ + NADH + 3,4-Dihydroxymandelaldehyde | cytosol | 1.1.1.1 | NOEMGP_11310 or NOEMGP_12930 | -
3-Methylbutanol:NAD(P) oxidoreductase | NAD + Isoamyl alcohol <=> H+ + NADH + 3-Methylbutanal | cytosol | 1.1.1.1 | NOEMGP_11310 or NOEMGP_12930 | -
1-hydroxymethylnaphthalene:NAD+ oxidoreductase | NAD + 1-Naphthalenemethanol <=> H+ + NADH + 1-Naphthaldehyde | cytosol | 1.1.1.1 | NOEMGP_11310 or NOEMGP_12930 | -
(2-naphthyl)methanol:NAD+ oxidoreductase | NAD + (2-Naphthyl)methanol <=> H+ + NADH + 2-Naphthaldehyde | cytosol | 1.1.1.1 | NOEMGP_11310 or NOEMGP_12930 | -
Trichloroethanol:NAD+ oxidoreductase | H+ + NADH + Chloral hydrate => H2O + NAD + Trichloroethanol | cytosol | 1.1.1.1 | NOEMGP_11310 or NOEMGP_12930 | -
alcophosphamide:NAD+ oxidoreductase | H+ + NADH + Aldophosphamide <=> NAD + Alcophosphamide | cytosol | 1.1.1.1 | NOEMGP_11310 or NOEMGP_12930 | -
2-phenyl-1,3-propanediol monocarbamate:NAD+ oxidoreductase | NAD + 2-Phenyl-1,3-propanediol monocarbamate <=> H+ + NADH + 3-Carbamoyl-2-phenylpropionaldehyde | cytosol | 1.1.1.1 | NOEMGP_11310 or NOEMGP_12930 | -
4-hydroxy-5-phenyltetrahydro-1,3-oxazin-2-one:NAD+ oxidoreductase | NAD + 4-Hydroxy-5-phenyltetrahydro-1,3-oxazin-2-one <=> H+ + NADH + 5-Phenyl-1,3-oxazinane-2,4-dione | cytosol | 1.1.1.1 | NOEMGP_11310 or NOEMGP_12930 | -
trans-3-Chloro-2-propene-1-ol:NAD+ oxidoreductase | NAD + trans-3-Chloro-2-propene-1-ol <=> H+ + NADH + 3-Chloroallyl aldehyde | cytosol | 1.1.1.1 | NOEMGP_11310 or NOEMGP_12930 | -
cis-3-Chloro-2-propene-1-ol:NAD+ oxidoreductase | NAD + cis-3-Chloro-2-propene-1-ol <=> H+ + NADH + cis-3-Chloroallyl aldehyde | cytosol | 1.1.1.1 | NOEMGP_11310 or NOEMGP_12930 | -

Genes: NOEMGP_05725, NOEMGP_08395, NOEMGP_08555, NOEMGP_13020, NOEMGP_13055, NOEMGP_20030, NOEMGP_11310, NOEMGP_12930, NOEMGP_00940, NOEMGP_07960, NOEMGP_14250, NOEMGP_14885

Subsystem: L-methionine degradation III